Porphyrin metabolism - Helicobacter pylori Cuz20
KEGG pathway hpu00860
Organism: Helicobacter pylori Cuz20 (Prokaryotes > Bacteria > Campylobacterota > Helicobacter)
The steps and any description are KEGG's general ones. This genome's genes are matched to them by orthology.
Class: Metabolism > Metabolism of cofactors and vitamins

## Heme biosynthesis, plants and bacteria, glutamate => heme (module M00121, complete in this genome)
1) L-Glutamate => L-Glutamyl-tRNA(Glu). tRNA(Glu) + L-Glutamate + ATP <=> L-Glutamyl-tRNA(Glu) + Diphosphate + AMP (R05578, EC 6.1.1.17). Catalysed by glutamyl-tRNA synthetase: gltX (HPCU_02610).
2) L-Glutamyl-tRNA(Glu) => (S)-4-Amino-5-oxopentanoate. L-Glutamyl-tRNA(Glu) + NADPH + H+ <=> (S)-4-Amino-5-oxopentanoate + tRNA(Glu) + NADP+ (R04109, EC 1.2.1.70). Catalysed by glutamyl-tRNA reductase: hemA (HPCU_01520).
3) (S)-4-Amino-5-oxopentanoate => 5-Aminolevulinate. 5-Aminolevulinate <=> (S)-4-Amino-5-oxopentanoate (R02272, EC 5.4.3.8). Catalysed by glutamate-1-semialdehyde 2,1-aminomutase: HPCU_01865.
4) 5-Aminolevulinate => Porphobilinogen. 2 5-Aminolevulinate <=> Porphobilinogen + 2 H2O (R00036, EC 4.2.1.24). Catalysed by porphobilinogen synthase: HPCU_00775.
5) Porphobilinogen => Hydroxymethylbilane. 4 Porphobilinogen + H2O <=> Hydroxymethylbilane + 4 Ammonia (R00084, EC 2.5.1.61). Catalysed by hydroxymethylbilane synthase: hemC (HPCU_01510).
6) Hydroxymethylbilane => Uroporphyrinogen III. Hydroxymethylbilane <=> Uroporphyrinogen III + H2O (R03165, EC 4.2.1.75). Catalysed by uroporphyrinogen-III synthase: hemD (HPCU_06225).
7) Uroporphyrinogen III => Coproporphyrinogen III. Uroporphyrinogen III <=> Coproporphyrinogen III + 4 CO2 (R03197, EC 4.1.1.37). Catalysed by uroporphyrinogen decarboxylase: hemE (HPCU_03305).
8) Coproporphyrinogen III => Protoporphyrinogen IX. Coproporphyrinogen III + 2 S-Adenosyl-L-methionine <=> Protoporphyrinogen IX + 2 CO2 + 2 L-Methionine + 2 5'-Deoxyadenosine (R06895, EC 1.3.98.3). Catalysed by oxygen-independent coproporphyrinogen III oxidase: HPCU_03605.
9) Protoporphyrinogen IX => Protoporphyrin. Protoporphyrinogen IX + 3 Acceptor <=> Protoporphyrin + 3 Reduced acceptor (R12605, EC 1.3.99.-). Catalysed by protoporphyrinogen IX oxidase: HPCU_07480.
10) Protoporphyrin => Heme. Protoporphyrin + Fe2+ <=> Heme + 2 H+ (R00310, EC 4.98.1.1). Catalysed by protoporphyrin/coproporphyrin ferrochelatase: hemH (HPCU_05465).

## Further reactions
- Coproporphyrin III => Fe-coproporphyrin III. Fe-coproporphyrin III + 2 H+ <=> Coproporphyrin III + Fe2+ (R11329, EC 4.99.1.9). Catalysed by protoporphyrin/coproporphyrin ferrochelatase: hemH.
- Uroporphyrinogen I => Coproporphyrinogen I. Uroporphyrinogen I <=> Coproporphyrinogen I + 4 CO2 (R04972, EC 4.1.1.37). Catalysed by uroporphyrinogen decarboxylase: hemE.
- Heme => Biliverdin-IX-delta + Fe2+. Heme + 3 Reduced acceptor + 3 Oxygen <=> Biliverdin-IX-delta + CO + Fe2+ + 3 Acceptor + 3 H2O (R11816, EC 1.14.99.58). Catalysed by heme oxygenase (biliverdin-IX-beta and delta-forming): HPCU_01915.
- Heme => Biliverdin-IX-beta + Fe2+. Heme + 3 Reduced acceptor + 3 Oxygen <=> Biliverdin-IX-beta + CO + Fe2+ + 3 Acceptor + 3 H2O (R11817, EC 1.14.99.58). Catalysed by heme oxygenase (biliverdin-IX-beta and delta-forming): HPCU_01915.

## Modules complete in this genome
- Heme biosynthesis, plants and bacteria, glutamate => heme (M00121)
